Cardiolipin Biosynthesis CL(20:4(5Z,8Z,11Z,14Z)/18:4(6Z,9Z,12Z,15Z)/20:3(11Z,14Z,17Z)/18:4(6Z,9Z,12Z,15Z)) (SMP0707631)

Organism: Rattus norvegicus
Category: Metabolite Pathway / Metabolic

Summary
Cardiolipin (CL) is an important component of the inner mitochondrial membrane where it constitutes about 20% of the total lipid composition. It is essential for the optimal function of numerous enzymes that are involved in mitochondrial energy metabolism (Wikipedia). Cardiolipin biosynthesis occurs mainly in the mitochondria, but there also exists an alternative synthesis route for CDP-diacylglycerol that takes place in the endoplasmic reticulum. This second route may supplement this pathway. All membrane-localized enzymes are coloured dark green in the image. First, dihydroxyacetone phosphate (or glycerone phosphate) from glycolysis is used by the cytosolic enzyme glycerol-3-phosphate dehydrogenase [NAD(+)] to synthesize sn-glycerol 3-phosphate. Second, the mitochondrial outer membrane enzyme glycerol-3-phosphate acyltransferase esterifies an acyl-group to the sn-1 position of sn-glycerol 3-phosphate to form 1-acyl-sn-glycerol 3-phosphate (lysophosphatidic acid or LPA). Third, the enzyme 1-acyl-sn-glycerol-3-phosphate acyltransferase converts LPA into phosphatidic acid (PA or 1,2-diacyl-sn-glycerol 3-phosphate) by esterifying an acyl-group to the sn-2 position of the glycerol backbone. PA is then transferred to the inner mitochondrial membrane to continue cardiolipin synthesis. Fourth, magnesium-dependent phosphatidate cytidylyltransferase catalyzes the conversion of PA into CDP-diacylglycerol. Fifth, CDP-diacylglycerol--glycerol-3-phosphate 3-phosphatidyltransferase synthesizes phosphatidylglycerophosphate (PGP). Sixth, phosphatidylglycerophosphatase and protein-tyrosine phosphatase dephosphorylates PGP to form phosphatidylglycerol (PG). Last, cardiolipin synthase catalyzes the synthesis of cardiolipin by transferring a phosphatidyl group from a second CDP-diacylglycerol to PG. It requires a divalent metal cation cofactor.

References
PMID 15057822, PMID 22673903, PMID 15489334, PMID 15632090